One subsystem of AGORA2 Salmonella enterica subsp enterica serovar Agona str 69 H 06, a genome-scale metabolic model of Salmonella enterica subsp enterica serovar Agona str 69 H 06, version 2.01: 226 reactions and 107 genes.

1. Demand for ATP, Cytosolic
   ATP + H2O -> ADP + H+ + phosphate  (cytosol)

2. DNA replication
   -> DNA replication  (cytosol)
   Genes: unknown genes and SA69_RS08610 and unknown gene and (SA69_RS22930 or WP_000918865.1) and unknown genes and SA69_RS27505 and SA69_RS26125 and SA69_RS25400 and unknown genes and (WP_001281271.1 or SA69_RS13795) and SA69_RS24665 and SA69_RS21830 and SA69_RS19805 and SA69_RS24335 and (SA69_RS26120 or WP_000059093.1) and unknown genes and (SA69_RS26135 or WP_000072046.1) and SA69_RS24370 and SA69_RS22150

3. Protein biosynthesis
   -> Protein biosynthesis  (cytosol)
   Genes: SA69_RS15235 and SA69_RS27480 and SA69_RS28785 and SA69_RS28775 and SA69_RS09985 and SA69_RS12265 and SA69_RS28700 and SA69_RS13585 and SA69_RS12460 and SA69_RS28710 and SA69_RS16425 and SA69_RS06835 and SA69_RS08620 and SA69_RS28680 and SA69_RS08525 and SA69_RS07250 and SA69_RS28780 and SA69_RS08135 and SA69_RS14100 and SA69_RS28735 and SA69_RS28705 and (SA69_RS28570 or SA69_RS23315) and SA69_RS27580 and SA69_RS14115 and SA69_RS11840 and unknown gene and SA69_RS28690 and SA69_RS08905 and unknown gene and SA69_RS28935 and SA69_RS27110 and SA69_RS08895 and SA69_RS14095 and SA69_RS23885 and SA69_RS28925 and SA69_RS28695 and SA69_RS10525 and SA69_RS21275 and SA69_RS15275 and SA69_RS28725 and SA69_RS23895 and unknown gene and SA69_RS16430 and SA69_RS09970 and (WP_001285165.1 or SA69_RS28630) and SA69_RS13590 and unknown gene and SA69_RS26115 and SA69_RS28790 and SA69_RS11845 and SA69_RS28660 and SA69_RS28730 and SA69_RS12260 and SA69_RS28760 and SA69_RS28750 and SA69_RS28930 and SA69_RS28670 and SA69_RS12465 and SA69_RS28675 and SA69_RS27360 and (SA69_RS07230 or SA69_RS24000) and SA69_RS08890 and SA69_RS28770 and SA69_RS28740 and SA69_RS16690 and SA69_RS14105 and unknown gene and SA69_RS26855 and SA69_RS28720 and SA69_RS28745 and SA69_RS14110 and SA69_RS05380 and SA69_RS22935 and SA69_RS28765 and SA69_RS28715 and (SA69_RS21835 or SA69_RS24005) and SA69_RS28755

4. RNA transcription
   -> RNA transcription  (cytosol)
   Genes: (WP_000239725.1 or SA69_RS26110) and SA69_RS28665 and SA69_RS27280 and (WP_001031038.1 or SA69_RS12190) and unknown gene and SA69_RS06265 and (WP_071990499.1 or SA69_RS22925) and unknown gene and SA69_RS28915 and SA69_RS09975 and unknown gene and SA69_RS22960 and SA69_RS28920

Boundary reactions, cytosol, leaves the system: 4-Hydroxy-benzyl alcohol; 5-deoxyribose; 5-Methylthio-D-ribose; S-Adenosyl-4-methylthio-2-oxobutanoate; Hydroquinone; Sodium; Biotin; 5-Deoxyadenosine; [ThiS protein].

Boundary reactions, cytosol, both ways: 4,5-dihydroxy-2,3-pentanedione; Produced biomass; Peptidoglycan polymer (n-1 subunits); 5,6-Dimethylbenzimidazole; Sulfur; Thiocarboxy-[ThiS protein].

Boundary reactions, extracellular space, both ways: (S)-propane-1,2-diol; 1,5-Diaminopentane; 2-Dehydro-3-deoxy-D-gluconate; 2-Demethylmenaquinone 8; (3,4-dihydroxyphenyl)acetate; L-dopa; 3-Hydroxyphenylacetate; 4-Aminobutanoate; 5-Aminosalicylic Acid (Mesalamine); 5-Fluorouracil; 7-Aminoclonazepam; chenodeoxycholate; Acetate; N-Acetyl-5-Aminosalicylic Acid; Acetaldehyde; N-acetyl-D-glucosamine; N-Acetylisoniazid; N-acetylneuraminate; Adenine; Adenosine; Adenosylcobalamin; 2-Oxoglutarate; D-alanine; L-alanine; L-alanyl-L-aspartate; L-alanyl-L-glutamine; L-alanyl-L-glutamate; L-alanylglycine; L-alanyl-L-histidine; L-alanyl-L-leucine; L-alanyl-L-threonine; Allantoin; 7-Amino Nitrozepam; L-arabinose; Arabinotriose; Arbutin; L-arginine; L-aspartate; benzoate; Benzamide; calcium(2+); Cob(I)alamin; Cob(II)alamin; Cadmium; L-cysteinylglycine; Chloramphenicol; Cholate; Citrate; Chloride; Carbon dioxide; Co2+; L-Carnitine; cytosine; crotonobetaine; Cu2+; L-cysteine; Cytidine; Clonazepam; 2-deoxyadenosine; deoxycholic acid; Deoxycytidine; Gemcitabine; 2,2-Difluorodeoxyuridine; glycochenodeoxycholate; Deoxyguanosine; Deoxyinosine; Dimethyl sulfide; Dimethyl sulfoxide; Dopamine; 2-deoxy-D-ribose; Deoxyuridine; Ethanolamine; Ethanol; 5-Fluorocytosine; Fe2+; Fe3+; Ferrichrome; Formate; D-Fructose; L-Fucose 1-phosphate; L-fucose; Fumarate; D-Glucose 6-phosphate; D-Galactose; D-Galactarate; galactitol; D-Galacturonate; D-Glucosamine; gamma-butyrobetaine; glycolaldehyde; glycocholate; D-glucose; D-gluconate; D-glucarate(2-); D-glucuronate; L-glutamine; L-glutamate; Glycine; Glycyl-L-asparagine; Glycyl-L-aspartate; glycine betaine; Glycerol; Glycerol 3-phosphate; Gly-Cys; Glycyl-L-glutamine; Glycyl-L-glutamate; Glycylleucine; Glycyl-L-methionine; Glycylphenylalanine; Glycylproline; Glycyl-L-tyrosine; Guanosine; proton; Water; Hydrogen sulfide; Hexadecanoate (n-C16:0); Hg2+; L-histidine; Hypoxanthine; L-Idonate; L-isoleucine; myo-inositol; Inosine; Isoniazid; potassium; D-lactate; L-lactate; L-leucine; L-lysine; L-malate; Maltose; Maltohexaose; maltotriose; D-Mannose; D-Mannose 6-phosphate; mannotriose (beta-1,4); Melibiose; methanol; D-Methionine; L-methionine; L-methionyl-L-alanine; L-methionine-R-sulfoxide; L-Methionine Sulfoxide; magnesium; Mn2+; D-Mannitol; Menaquinone 8; Sodium; Nitrosochloramphenicol; Ammonium.

Boundary reactions, extracellular space, both ways: nickel; NMN; Nitrite; Nitrate; Nitrazepam, Benzalin, Neozepam; O2; Oxaloacetate; octadecanoate (n-C18:0); Ornithine; oxalate(2-); Lead; p-Cresol; L-phenylalanine; Protoheme; hydrogenphosphate; Pimelate; (R)-Pantothenate; Propionate; Diphosphate; Phenylpropanoate; L-proline; Putrescine; Pyruvate; D-ribose; L-Rhamnose; Salicin; D-glucitol; selenate; selenite; D-serine; L-serine; Siroheme; sulfate; Spermidine; Succinate; Sucrose; Taurine; taurocholate; taurochenodeoxycholate; Taurodeoxycholic acid; Thiamin; L-threonine; Thymidine; trimethylamine; Trimethylamine N-oxide; Trehalose; L-tryptophan; thiosulfate(2-); tetradecanoate (n-C14:0); L-tyrosine; uracil; Uridine; L-valine; Xanthine; xanthosine; aldehydo-D-xylose; Zinc.

Genes: SA69_RS08610, SA69_RS22930, WP_000918865.1, SA69_RS27505, SA69_RS26125, SA69_RS25400, WP_001281271.1, SA69_RS13795, SA69_RS24665, SA69_RS21830, SA69_RS19805, SA69_RS24335, SA69_RS26120, WP_000059093.1, SA69_RS26135, WP_000072046.1, SA69_RS24370, SA69_RS22150, SA69_RS15235, SA69_RS27480, SA69_RS28785, SA69_RS28775, SA69_RS09985, SA69_RS12265, SA69_RS28700, SA69_RS13585, SA69_RS12460, SA69_RS28710, SA69_RS16425, SA69_RS06835, SA69_RS08620, SA69_RS28680, SA69_RS08525, SA69_RS07250, SA69_RS28780, SA69_RS08135, SA69_RS14100, SA69_RS28735, SA69_RS28705, SA69_RS28570, SA69_RS23315, SA69_RS27580, SA69_RS14115, SA69_RS11840, SA69_RS28690, SA69_RS08905, SA69_RS28935, SA69_RS27110, SA69_RS08895, SA69_RS14095, SA69_RS23885, SA69_RS28925, SA69_RS28695, SA69_RS10525, SA69_RS21275, SA69_RS15275, SA69_RS28725, SA69_RS23895, SA69_RS16430, SA69_RS09970, WP_001285165.1, SA69_RS28630, SA69_RS13590, SA69_RS26115, SA69_RS28790, SA69_RS11845, SA69_RS28660, SA69_RS28730, SA69_RS12260, SA69_RS28760, SA69_RS28750, SA69_RS28930, SA69_RS28670, SA69_RS12465, SA69_RS28675, SA69_RS27360, SA69_RS07230, SA69_RS24000, SA69_RS08890, SA69_RS28770, SA69_RS28740, SA69_RS16690, SA69_RS14105, SA69_RS26855, SA69_RS28720, SA69_RS28745, SA69_RS14110, SA69_RS05380, SA69_RS22935, SA69_RS28765, SA69_RS28715, SA69_RS21835, SA69_RS24005, SA69_RS28755, WP_000239725.1, SA69_RS26110, SA69_RS28665, SA69_RS27280, WP_001031038.1, SA69_RS12190, SA69_RS06265, WP_071990499.1, SA69_RS22925, SA69_RS28915, SA69_RS09975, SA69_RS22960, SA69_RS28920

Subsystem: Exchange/demand reaction